model_modified (SysBioChalmers/EnzymeConstrained_humanModels): Carnitine shuttle (endoplasmic reticular)
Organism: Homo sapiens
131 reactions and 7 genes.

- CoA + O-acetylcarnitine ⇌ acetyl-CoA + L-carnitine in the endoplasmic reticulum. HMR_2780 (EC 2.3.1.7), encoded by CRAT. PMID 14598172, 2351134, 6361812, 8132483.
- L-carnitine [cytosol] + O-acetylcarnitine [endoplasmic reticulum] ⇌ L-carnitine [endoplasmic reticulum] + O-acetylcarnitine [cytosol]. HMR_2778, encoded by SLC22A5. PMID 14598172, 18406340, 6361812, 8132483, 1735445, 1988962, 2351134, 2355017, 7892212.
- L-carnitine [cytosol] + malonyl-carnitin [endoplasmic reticulum] ⇌ L-carnitine [endoplasmic reticulum] + malonyl-carnitin [cytosol]. HMR_2783, encoded by SLC25A20 or SLC25A29. PMID 14598172, 18406340, 6361812, 8132483, 1735445, 1988962, 2351134, 2355017, 7892212.
- CoA + malonyl-carnitin ⇌ L-carnitine + malonyl-CoA in the endoplasmic reticulum. HMR_2785 (EC 2.3.1.7), encoded by CRAT. PMID 1735445, 1988962, 2355017, 6361812, 7892212.
- dodecanoylcarnitine [endoplasmic reticulum] + L-carnitine [cytosol] ⇌ dodecanoylcarnitine [cytosol] + L-carnitine [endoplasmic reticulum]. HMR_2787, encoded by SLC22A5.
- CoA + dodecanoylcarnitine ⇌ lauroyl-CoA + L-carnitine in the endoplasmic reticulum. HMR_2788 (EC 2.3.1.7), encoded by CRAT.
- L-carnitine [cytosol] + tridecanoylcarnitine [endoplasmic reticulum] ⇌ L-carnitine [endoplasmic reticulum] + tridecanoylcarnitine [cytosol]. HMR_2789, encoded by SLC22A5.
- CoA + tridecanoylcarnitine ⇌ L-carnitine + tridecanoyl-CoA in the endoplasmic reticulum. HMR_2790 (EC 2.3.1.7), encoded by CRAT.
- L-carnitine [cytosol] + tetradecanoylcarnitine [endoplasmic reticulum] ⇌ L-carnitine [endoplasmic reticulum] + tetradecanoylcarnitine [cytosol]. HMR_2791, encoded by SLC22A5.
- CoA + tetradecanoylcarnitine ⇌ L-carnitine + myristoyl-CoA in the endoplasmic reticulum. HMR_2792 (EC 2.3.1.7), encoded by CRAT.
- L-carnitine [cytosol] + tetradecenoylcarnitine(5) [endoplasmic reticulum] ⇌ L-carnitine [endoplasmic reticulum] + tetradecenoylcarnitine(5) [cytosol]. HMR_2793, encoded by SLC22A5.
- (9E)-tetradecenoyl-CoA + L-carnitine ⇌ CoA + tetradecenoylcarnitine(5) in the endoplasmic reticulum. HMR_2794 (EC 2.3.1.7), encoded by CRAT.
- L-carnitine [cytosol] + tetradecenoylcarnitine(7) [endoplasmic reticulum] ⇌ L-carnitine [endoplasmic reticulum] + tetradecenoylcarnitine(7) [cytosol]. HMR_2795, encoded by SLC22A5.
- (7Z)-tetradecenoyl-CoA + L-carnitine ⇌ CoA + tetradecenoylcarnitine(7) in the endoplasmic reticulum. HMR_2796 (EC 2.3.1.7), encoded by CRAT.
- L-carnitine [cytosol] + tetradecenoylcarnitine(9) [endoplasmic reticulum] ⇌ L-carnitine [endoplasmic reticulum] + tetradecenoylcarnitine(9) [cytosol]. HMR_2797, encoded by SLC22A5.
- 5-tetradecenoyl-CoA + L-carnitine ⇌ CoA + tetradecenoylcarnitine(9) in the endoplasmic reticulum. HMR_2798 (EC 2.3.1.7), encoded by CRAT.
- L-carnitine [cytosol] + pentadecanoylcarnitine [endoplasmic reticulum] ⇌ L-carnitine [endoplasmic reticulum] + pentadecanoylcarnitine [cytosol]. HMR_2799, encoded by SLC22A5.
- CoA + pentadecanoylcarnitine ⇌ L-carnitine + pentadecanoyl-CoA in the endoplasmic reticulum. HMR_2800 (EC 2.3.1.7), encoded by CRAT.
- L-carnitine [cytosol] + L-palmitoylcarnitine [endoplasmic reticulum] ⇌ L-carnitine [endoplasmic reticulum] + L-palmitoylcarnitine [cytosol]. HMR_2801, encoded by SLC22A5. PMID 14598172, 18406340, 6361812, 8132483, 1735445, 1988962, 2351134, 2355017, 7892212, 9399886.
- CoA + L-palmitoylcarnitine ⇌ L-carnitine + palmitoyl-CoA in the endoplasmic reticulum. HMR_2803 (EC 2.3.1.7), encoded by CRAT. PMID 1735445, 1988962, 2355017, 6361812, 7892212, 7711730.
- hexadecenoylcarnitine(9) [endoplasmic reticulum] + L-carnitine [cytosol] ⇌ hexadecenoylcarnitine(9) [cytosol] + L-carnitine [endoplasmic reticulum]. HMR_2805, encoded by SLC22A5.
- 7-hexadecenoyl-CoA + L-carnitine ⇌ CoA + hexadecenoylcarnitine(9) in the endoplasmic reticulum. HMR_2806 (EC 2.3.1.7), encoded by CRAT.
- L-carnitine [cytosol] + palmitoleoyl-carnitine [endoplasmic reticulum] ⇌ L-carnitine [endoplasmic reticulum] + palmitoleoyl-carnitine [cytosol]. HMR_2807, encoded by SLC22A5. PMID 14598172, 18406340, 6361812, 8132483, 1735445, 1988962, 2351134, 2355017, 7892212.
- CoA + palmitoleoyl-carnitine ⇌ L-carnitine + palmitoleoyl-CoA in the endoplasmic reticulum. HMR_2809 (EC 2.3.1.7), encoded by CRAT. PMID 1735445, 1988962, 2355017, 6361812, 7892212.
- heptadecanoylcarnitine [endoplasmic reticulum] + L-carnitine [cytosol] ⇌ heptadecanoylcarnitine [cytosol] + L-carnitine [endoplasmic reticulum]. HMR_2811, encoded by SLC22A5.
- CoA + heptadecanoylcarnitine ⇌ heptadecanoyl-CoA + L-carnitine in the endoplasmic reticulum. HMR_2812 (EC 2.3.1.7), encoded by CRAT.
- heptadecenoylcarnitine(7) [endoplasmic reticulum] + L-carnitine [cytosol] ⇌ heptadecenoylcarnitine(7) [cytosol] + L-carnitine [endoplasmic reticulum]. HMR_2813, encoded by SLC22A5.
- (10Z)-heptadecenoyl-CoA + L-carnitine ⇌ CoA + heptadecenoylcarnitine(7) in the endoplasmic reticulum. HMR_2814 (EC 2.3.1.7), encoded by CRAT.
- heptadecenoylcarnitine(8) [endoplasmic reticulum] + L-carnitine [cytosol] ⇌ heptadecenoylcarnitine(8) [cytosol] + L-carnitine [endoplasmic reticulum]. HMR_2815, encoded by SLC22A5.
- 9-heptadecenoyl-CoA + L-carnitine ⇌ CoA + heptadecenoylcarnitine(8) in the endoplasmic reticulum. HMR_2816 (EC 2.3.1.7), encoded by CRAT.
- L-carnitine [cytosol] + stearoylcarnitine [endoplasmic reticulum] ⇌ L-carnitine [endoplasmic reticulum] + stearoylcarnitine [cytosol]. HMR 2817, encoded by SLC22A5.
- CoA + stearoylcarnitine ⇌ L-carnitine + stearoyl-CoA in the endoplasmic reticulum. Carnitine O-Acetyltransferase (EC 2.3.1.7), encoded by CRAT.
- L-carnitine [cytosol] + octadecenoylcarnitine(5) [endoplasmic reticulum] ⇌ L-carnitine [endoplasmic reticulum] + octadecenoylcarnitine(5) [cytosol]. HMR 2821, encoded by SLC22A5.
- (13Z)-octadecenoyl-CoA + L-carnitine ⇌ CoA + octadecenoylcarnitine(5) in the endoplasmic reticulum. HMR_2822 (EC 2.3.1.7), encoded by CRAT.
- L-carnitine [cytosol] + octadecenoylcarnitine(7) [endoplasmic reticulum] ⇌ L-carnitine [endoplasmic reticulum] + octadecenoylcarnitine(7) [cytosol]. HMR_2823, encoded by SLC22A5.
- CoA + octadecenoylcarnitine(7) ⇌ cis-vaccenoyl-CoA + L-carnitine in the endoplasmic reticulum. HMR_2824 (EC 2.3.1.7), encoded by CRAT.
- L-carnitine [endoplasmic reticulum] + L-oleoylcarnitine [cytosol] → L-carnitine [cytosol] + L-oleoylcarnitine [endoplasmic reticulum]. HMR_2825, encoded by SLC22A5. PMID 14598172, 18406340, 6361812, 8132483, 1735445, 1988962, 2351134, 2355017, 7892212.
- L-carnitine [cytosol] + octadecenoylcarnitine(11) [endoplasmic reticulum] ⇌ L-carnitine [endoplasmic reticulum] + octadecenoylcarnitine(11) [cytosol]. HMR_2831, encoded by SLC22A5.
- CoA + L-oleoylcarnitine ⇌ L-carnitine + oleoyl-CoA in the endoplasmic reticulum. Carnitine O-Acetyltransferase (EC 2.3.1.7), encoded by CRAT. PMID 1735445, 1988962, 2355017, 6361812, 7892212.
- (9E)-octadecenoylcarnitine [cytosol] + L-carnitine [endoplasmic reticulum] → (9E)-octadecenoylcarnitine [endoplasmic reticulum] + L-carnitine [cytosol]. HMR_2829, encoded by SLC22A5.
- (9E)-octadecenoylcarnitine + CoA → (9E)-octadecenoyl-CoA + L-carnitine in the endoplasmic reticulum. HMR_2830 (EC 2.3.1.7), encoded by CRAT.
- (7Z)-octadecenoyl-CoA + L-carnitine ⇌ CoA + octadecenoylcarnitine(11) in the endoplasmic reticulum. HMR_2832 (EC 2.3.1.7), encoded by CRAT.
- (6Z,9Z)-octadecadienoylcarnitine [cytosol] + L-carnitine [endoplasmic reticulum] → (6Z,9Z)-octadecadienoylcarnitine [endoplasmic reticulum] + L-carnitine [cytosol]. HMR_2833, encoded by SLC22A5.
- (6Z,9Z)-octadecadienoylcarnitine + CoA → (6Z,9Z)-octadecadienoyl-CoA + L-carnitine in the endoplasmic reticulum. HMR_2834 (EC 2.3.1.7), encoded by CRAT.
- L-carnitine [cytosol] + nonadecanoylcarnitine [endoplasmic reticulum] ⇌ L-carnitine [endoplasmic reticulum] + nonadecanoylcarnitine [cytosol]. HMR_2835, encoded by SLC22A5.
- CoA + nonadecanoylcarnitine ⇌ L-carnitine + nonadecanoyl-CoA in the endoplasmic reticulum. HMR_2836 (EC 2.3.1.7), encoded by CRAT.
- eicosanoylcarnitine [endoplasmic reticulum] + L-carnitine [cytosol] ⇌ eicosanoylcarnitine [cytosol] + L-carnitine [endoplasmic reticulum]. HMR_2837, encoded by SLC22A5.
- CoA + eicosanoylcarnitine ⇌ eicosanoyl-CoA + L-carnitine in the endoplasmic reticulum. HMR_2838 (EC 2.3.1.7), encoded by CRAT.
- eicosenoylcarnitine(9) [endoplasmic reticulum] + L-carnitine [cytosol] ⇌ eicosenoylcarnitine(9) [cytosol] + L-carnitine [endoplasmic reticulum]. HMR_2839, encoded by SLC22A5.
- (11Z)-eicosenoyl-CoA + L-carnitine ⇌ CoA + eicosenoylcarnitine(9) in the endoplasmic reticulum. HMR_2840 (EC 2.3.1.7), encoded by CRAT.
- eicosenoylcarnitine(11) [endoplasmic reticulum] + L-carnitine [cytosol] ⇌ eicosenoylcarnitine(11) [cytosol] + L-carnitine [endoplasmic reticulum]. HMR_2841, encoded by SLC22A5.
- 9-eicosenoyl-CoA + L-carnitine ⇌ CoA + eicosenoylcarnitine(11) in the endoplasmic reticulum. HMR_2842 (EC 2.3.1.7), encoded by CRAT.
- eicosenoylcarnitine(7) [endoplasmic reticulum] + L-carnitine [cytosol] ⇌ eicosenoylcarnitine(7) [cytosol] + L-carnitine [endoplasmic reticulum]. HMR_2843, encoded by SLC22A5.
- (13Z)-eicosenoyl-CoA + L-carnitine ⇌ CoA + eicosenoylcarnitine(7) in the endoplasmic reticulum. HMR_2844 (EC 2.3.1.7), encoded by CRAT.
- (8Z,11Z)-eicosadienoylcarnitine [cytosol] + L-carnitine [endoplasmic reticulum] ⇌ (8Z,11Z)-eicosadienoylcarnitine [endoplasmic reticulum] + L-carnitine [cytosol]. HMR_2845, encoded by SLC22A5.
- (8Z,11Z)-eicosadienoyl-CoA + L-carnitine ⇌ (8Z,11Z)-eicosadienoylcarnitine + CoA in the endoplasmic reticulum. HMR_2846 (EC 2.3.1.7), encoded by CRAT.
- (5Z,8Z,11Z)-eicosatrienoylcarnitine [cytosol] + L-carnitine [endoplasmic reticulum] ⇌ (5Z,8Z,11Z)-eicosatrienoylcarnitine [endoplasmic reticulum] + L-carnitine [cytosol]. HMR_2847, encoded by SLC22A5.
- (5Z,8Z,11Z)-eicosatrienoyl-CoA + L-carnitine ⇌ (5Z,8Z,11Z)-eicosatrienoylcarnitine + CoA in the endoplasmic reticulum. HMR_2848 (EC 2.3.1.7), encoded by CRAT.
- heneicosanoylcarnitine [endoplasmic reticulum] + L-carnitine [cytosol] ⇌ heneicosanoylcarnitine [cytosol] + L-carnitine [endoplasmic reticulum]. HMR_2849, encoded by SLC22A5.
- CoA + heneicosanoylcarnitine ⇌ heneicosanoyl-CoA + L-carnitine in the endoplasmic reticulum. HMR_2850 (EC 2.3.1.7), encoded by CRAT.
- docosanoylcarnitine [endoplasmic reticulum] + L-carnitine [cytosol] ⇌ docosanoylcarnitine [cytosol] + L-carnitine [endoplasmic reticulum]. HMR 2851, encoded by SLC22A5.
- CoA + docosanoylcarnitine ⇌ docosanoyl-CoA + L-carnitine in the endoplasmic reticulum. Carnitine O-Acetyltransferase (EC 2.3.1.7), encoded by CRAT.
- docosenoylcarnitine [endoplasmic reticulum] + L-carnitine [cytosol] ⇌ docosenoylcarnitine [cytosol] + L-carnitine [endoplasmic reticulum]. HMR_2853, encoded by SLC22A5.
- (13Z)-docosenoyl-CoA + L-carnitine ⇌ CoA + docosenoylcarnitine in the endoplasmic reticulum. HMR_2854 (EC 2.3.1.7), encoded by CRAT.
- docosenoylcarnitine(11) [endoplasmic reticulum] + L-carnitine [cytosol] ⇌ docosenoylcarnitine(11) [cytosol] + L-carnitine [endoplasmic reticulum]. HMR_2855, encoded by SLC22A5.
- (11Z)-docosenoyl-CoA + L-carnitine ⇌ CoA + docosenoylcarnitine(11) in the endoplasmic reticulum. HMR_2856 (EC 2.3.1.7), encoded by CRAT.
- L-carnitine [cytosol] + octadecatrienoylcarnitine [endoplasmic reticulum] ⇌ L-carnitine [endoplasmic reticulum] + octadecatrienoylcarnitine [cytosol]. HMR 2857, encoded by SLC22A5.
- CoA + octadecatrienoylcarnitine ⇌ L-carnitine + linolenoyl-CoA in the endoplasmic reticulum. Carnitine O-Acetyltransferase (EC 2.3.1.7), encoded by CRAT.
- (6Z,9Z,12Z,15Z)-octadecatetraenoylcarnitine [cytosol] + L-carnitine [endoplasmic reticulum] ⇌ (6Z,9Z,12Z,15Z)-octadecatetraenoylcarnitine [endoplasmic reticulum] + L-carnitine [cytosol]. HMR 2861, encoded by SLC22A5.
- (6Z,9Z,12Z,15Z)-octadecatetraenoyl-CoA + L-carnitine ⇌ (6Z,9Z,12Z,15Z)-octadecatetraenoylcarnitine + CoA in the endoplasmic reticulum. Carnitine O-Acetyltransferase (EC 2.3.1.7), encoded by CRAT.
- (8Z,11Z,14Z,17Z)-eicosatetraenoylcarnitine [cytosol] + L-carnitine [endoplasmic reticulum] ⇌ (8Z,11Z,14Z,17Z)-eicosatetraenoylcarnitine [endoplasmic reticulum] + L-carnitine [cytosol]. HMR_2863, encoded by SLC22A5.
- (8Z,11Z,14Z,17Z)-eicosatetraenoyl-CoA + L-carnitine ⇌ (8Z,11Z,14Z,17Z)-eicosatetraenoylcarnitine + CoA in the endoplasmic reticulum. HMR_2864 (EC 2.3.1.7), encoded by CRAT.
- (5Z,8Z,11Z,14Z,17Z)-eicosapentaenoylcarnitine [cytosol] + L-carnitine [endoplasmic reticulum] ⇌ (5Z,8Z,11Z,14Z,17Z)-eicosapentaenoylcarnitine [endoplasmic reticulum] + L-carnitine [cytosol]. HMR 2865, encoded by SLC22A5.
- (5Z,8Z,11Z,14Z,17Z)-eicosapentaenoyl-CoA + L-carnitine ⇌ (5Z,8Z,11Z,14Z,17Z)-eicosapentaenoylcarnitine + CoA in the endoplasmic reticulum. Carnitine O-Acetyltransferase (EC 2.3.1.7), encoded by CRAT.
- (7Z,10Z,13Z,16Z,19Z)-docosapentaenoylcarnitine [cytosol] + L-carnitine [endoplasmic reticulum] ⇌ (7Z,10Z,13Z,16Z,19Z)-docosapentaenoylcarnitine [endoplasmic reticulum] + L-carnitine [cytosol]. HMR_2867, encoded by SLC22A5.
- (7Z,10Z,13Z,16Z,19Z)-docosapentaenoyl-CoA + L-carnitine ⇌ (7Z,10Z,13Z,16Z,19Z)-docosapentaenoylcarnitine + CoA in the endoplasmic reticulum. HMR_2868 (EC 2.3.1.7), encoded by CRAT.
- docosahexaenoylcarnitine [endoplasmic reticulum] + L-carnitine [cytosol] ⇌ docosahexaenoylcarnitine [cytosol] + L-carnitine [endoplasmic reticulum]. HMR_2869, encoded by SLC22A5.
- (4Z,7Z,10Z,13Z,16Z,19Z)-docosahexaenoyl-CoA + L-carnitine ⇌ CoA + docosahexaenoylcarnitine in the endoplasmic reticulum. HMR_2870 (EC 2.3.1.7), encoded by CRAT.
- (11Z,14Z,17Z)-eicosatrienoylcarnitine [cytosol] + L-carnitine [endoplasmic reticulum] ⇌ (11Z,14Z,17Z)-eicosatrienoylcarnitine [endoplasmic reticulum] + L-carnitine [cytosol]. HMR_2871, encoded by SLC22A5.
- (11Z,14Z,17Z)-eicosatrienoyl-CoA + L-carnitine ⇌ (11Z,14Z,17Z)-eicosatrienoylcarnitine + CoA in the endoplasmic reticulum. HMR_2872 (EC 2.3.1.7), encoded by CRAT.
- 13,16,19-docosatrienoylcarnitine [cytosol] + L-carnitine [endoplasmic reticulum] ⇌ 13,16,19-docosatrienoylcarnitine [endoplasmic reticulum] + L-carnitine [cytosol]. HMR_2873, encoded by SLC22A5.
- 13,16,19-docosatrienoyl-CoA + L-carnitine ⇌ 13,16,19-docosatrienoylcarnitine + CoA in the endoplasmic reticulum. HMR_2874 (EC 2.3.1.7), encoded by CRAT.
- 10,13,16,19-docosatetraenoylcarnitine [cytosol] + L-carnitine [endoplasmic reticulum] ⇌ 10,13,16,19-docosatetraenoylcarnitine [endoplasmic reticulum] + L-carnitine [cytosol]. HMR_2875, encoded by SLC22A5.
- 10,13,16,19-docosatetraenoyl-CoA + L-carnitine ⇌ 10,13,16,19-docosatetraenoylcarnitine + CoA in the endoplasmic reticulum. HMR_2876 (EC 2.3.1.7), encoded by CRAT.
- 12,15,18,21-tetracosatetraenoylcarnitine [cytosol] + L-carnitine [endoplasmic reticulum] ⇌ 12,15,18,21-tetracosatetraenoylcarnitine [endoplasmic reticulum] + L-carnitine [cytosol]. HMR_2878, encoded by SLC22A5.
- 12,15,18,21-tetracosatetraenoyl-CoA + L-carnitine ⇌ 12,15,18,21-tetracosatetraenoylcarnitine + CoA in the endoplasmic reticulum. HMR_2879 (EC 2.3.1.7), encoded by CRAT.
- L-carnitine [cytosol] + linoleic-carnitine [endoplasmic reticulum] ⇌ L-carnitine [endoplasmic reticulum] + linoleic-carnitine [cytosol]. HMR_2880, encoded by SLC22A5.
- CoA + linoleic-carnitine ⇌ L-carnitine + linoleoyl-CoA in the endoplasmic reticulum. HMR_2882 (EC 2.3.1.7), encoded by CRAT.
- gamma-linolenoylcarnitine [endoplasmic reticulum] + L-carnitine [cytosol] ⇌ gamma-linolenoylcarnitine [cytosol] + L-carnitine [endoplasmic reticulum]. HMR 2884, encoded by SLC22A5.
- CoA + gamma-linolenoylcarnitine ⇌ gamma-linolenoyl-CoA + L-carnitine in the endoplasmic reticulum. Carnitine O-Acetyltransferase (EC 2.3.1.7), encoded by CRAT.
- eicosatrienoylcarnitine [endoplasmic reticulum] + L-carnitine [cytosol] ⇌ eicosatrienoylcarnitine [cytosol] + L-carnitine [endoplasmic reticulum]. HMR 2888, encoded by SLC22A5.
- CoA + eicosatrienoylcarnitine ⇌ dihomo-gamma-linolenoyl-CoA + L-carnitine in the endoplasmic reticulum. Carnitine O-Acetyltransferase (EC 2.3.1.7), encoded by CRAT.
- arachidonyl-carnitine [endoplasmic reticulum] + L-carnitine [cytosol] ⇌ arachidonyl-carnitine [cytosol] + L-carnitine [endoplasmic reticulum]. HMR_2892, encoded by SLC22A5.
- arachidonyl-carnitine + CoA ⇌ arachidonyl-CoA + L-carnitine in the endoplasmic reticulum. HMR_2894 (EC 2.3.1.7), encoded by CRAT.
- L-carnitine [cytosol] + ocosatetraenoylcarnitine [endoplasmic reticulum] ⇌ L-carnitine [endoplasmic reticulum] + ocosatetraenoylcarnitine [cytosol]. HMR_2896, encoded by SLC22A5.
- (7Z,10Z,13Z,16Z)-docosatetraenoyl-CoA + L-carnitine ⇌ CoA + ocosatetraenoylcarnitine in the endoplasmic reticulum. HMR_2897 (EC 2.3.1.7), encoded by CRAT.
- (4Z,7Z,10Z,13Z,16Z)-docosapentaenoylcarnitine [cytosol] + L-carnitine [endoplasmic reticulum] ⇌ (4Z,7Z,10Z,13Z,16Z)-docosapentaenoylcarnitine [endoplasmic reticulum] + L-carnitine [cytosol]. HMR_2898, encoded by SLC22A5.
- (4Z,7Z,10Z,13Z,16Z)-docosapentaenoyl-CoA + L-carnitine ⇌ (4Z,7Z,10Z,13Z,16Z)-docosapentaenoylcarnitine + CoA in the endoplasmic reticulum. HMR_2899 (EC 2.3.1.7), encoded by CRAT.
- eicosadienoylcarnitine [endoplasmic reticulum] + L-carnitine [cytosol] ⇌ eicosadienoylcarnitine [cytosol] + L-carnitine [endoplasmic reticulum]. HMR_2900, encoded by SLC22A5.
- (11Z,14Z)-eicosadienoyl-CoA + L-carnitine ⇌ CoA + eicosadienoylcarnitine in the endoplasmic reticulum. HMR_2901 (EC 2.3.1.7), encoded by CRAT.
- (13Z,16Z)-docosadienoylcarnitine [cytosol] + L-carnitine [endoplasmic reticulum] ⇌ (13Z,16Z)-docosadienoylcarnitine [endoplasmic reticulum] + L-carnitine [cytosol]. HMR_2902, encoded by SLC22A5.
- (13Z,16Z)-docosadienoyl-CoA + L-carnitine ⇌ (13Z,16Z)-docosadienoylcarnitine + CoA + H+ in the endoplasmic reticulum. HMR_2903 (EC 2.3.1.7), encoded by CRAT.
- 10,13,16-docosatrienoylcarnitine [cytosol] + L-carnitine [endoplasmic reticulum] ⇌ 10,13,16-docosatrienoylcarnitine [endoplasmic reticulum] + L-carnitine [cytosol]. HMR_2904, encoded by SLC22A5.
- 10,13,16-docosatrienoyl-CoA + L-carnitine ⇌ 10,13,16-docosatrienoylcarnitine + CoA in the endoplasmic reticulum. HMR_2905 (EC 2.3.1.7), encoded by CRAT.
- CoA + tricosanoylcarnitine ⇌ L-carnitine + tricosanoyl-CoA in the cytosol. HMR_2906 (EC 2.3.1.21), encoded by CPT1A or CPT1C or CPT1B.
- L-carnitine [cytosol] + tricosanoylcarnitine [endoplasmic reticulum] ⇌ L-carnitine [endoplasmic reticulum] + tricosanoylcarnitine [cytosol]. HMR_2907, encoded by SLC22A5.
- CoA + tricosanoylcarnitine ⇌ L-carnitine + tricosanoyl-CoA in the endoplasmic reticulum. HMR_2908 (EC 2.3.1.7), encoded by CRAT.
- L-carnitine [cytosol] + tetracosanoylcarnitine [endoplasmic reticulum] ⇌ L-carnitine [endoplasmic reticulum] + tetracosanoylcarnitine [cytosol]. HMR_2910, encoded by SLC22A5.
- CoA + tetracosanoylcarnitine ⇌ L-carnitine + tetracosanoyl-CoA in the endoplasmic reticulum. HMR_2911 (EC 2.3.1.7), encoded by CRAT.
- (15Z)-tetracosenoylcarnitine [cytosol] + L-carnitine [endoplasmic reticulum] ⇌ (15Z)-tetracosenoylcarnitine [endoplasmic reticulum] + L-carnitine [cytosol]. HMR_2913, encoded by SLC22A5.
- (15Z)-tetracosenoyl-CoA + L-carnitine ⇌ (15Z)-tetracosenoylcarnitine + CoA in the endoplasmic reticulum. HMR_2914 (EC 2.3.1.7), encoded by CRAT.
- CoA + tetracosanoylcarnitine ⇌ L-carnitine + tetracosanoyl-CoA in the cytosol. HMR_2909 (EC 2.3.1.21), encoded by CPT1A or CPT1C or CPT1B.
- (15Z)-tetracosenoyl-CoA + L-carnitine ⇌ (15Z)-tetracosenoylcarnitine + CoA in the cytosol. HMR_2912 (EC 2.3.1.21), encoded by CPT1A or CPT1C or CPT1B.
- CoA + hexacosanoylcarnitine ⇌ hexacosanoyl-CoA + L-carnitine in the cytosol. HMR_2915 (EC 2.3.1.21), encoded by CPT1A or CPT1C or CPT1B.
- hexacosanoylcarnitine [endoplasmic reticulum] + L-carnitine [cytosol] ⇌ hexacosanoylcarnitine [cytosol] + L-carnitine [endoplasmic reticulum]. HMR_2916, encoded by SLC22A5.
- CoA + hexacosanoylcarnitine ⇌ hexacosanoyl-CoA + L-carnitine in the endoplasmic reticulum. HMR_2917 (EC 2.3.1.7), encoded by CRAT.
- hexacosenoylcarnitine [endoplasmic reticulum] + L-carnitine [cytosol] ⇌ hexacosenoylcarnitine [cytosol] + L-carnitine [endoplasmic reticulum]. HMR_2919, encoded by SLC22A5.
- CoA + hexacosenoylcarnitine ⇌ hexacosenoyl-CoA + L-carnitine in the cytosol. HMR_2918 (EC 2.3.1.21), encoded by CPT1A or CPT1C or CPT1B.
- (9Z,12Z,15Z,18Z,21Z)-tetracosapentaenoyl-CoA + L-carnitine ⇌ (9Z,12Z,15Z,18Z,21Z)-tetracosapentaenoylcarnitine + CoA in the cytosol. HMR_2921 (EC 2.3.1.21), encoded by CPT1A or CPT1C or CPT1B.
- (9Z,12Z,15Z,18Z,21Z)-tetracosapentaenoylcarnitine [cytosol] + L-carnitine [endoplasmic reticulum] ⇌ (9Z,12Z,15Z,18Z,21Z)-tetracosapentaenoylcarnitine [endoplasmic reticulum] + L-carnitine [cytosol]. HMR_2922, encoded by SLC22A5.
- (9Z,12Z,15Z,18Z,21Z)-tetracosapentaenoyl-CoA + L-carnitine ⇌ (9Z,12Z,15Z,18Z,21Z)-tetracosapentaenoylcarnitine + CoA in the endoplasmic reticulum. HMR_2923 (EC 2.3.1.7), encoded by CRAT.
- (9Z,12Z,15Z,18Z)-tetracosatetraenoyl-CoA + L-carnitine ⇌ (9Z,12Z,15Z,18Z)-tetracosatetraenoylcarnitine + CoA in the cytosol. HMR_2924 (EC 2.3.1.21), encoded by CPT1A or CPT1C or CPT1B.
- (9Z,12Z,15Z,18Z)-tetracosatetraenoylcarnitine [cytosol] + L-carnitine [endoplasmic reticulum] ⇌ (9Z,12Z,15Z,18Z)-tetracosatetraenoylcarnitine [endoplasmic reticulum] + L-carnitine [cytosol]. HMR_2925, encoded by SLC22A5.
- (9Z,12Z,15Z,18Z)-tetracosatetraenoyl-CoA + L-carnitine ⇌ (9Z,12Z,15Z,18Z)-tetracosatetraenoylcarnitine + CoA in the endoplasmic reticulum. HMR_2926 (EC 2.3.1.7), encoded by CRAT.
- (6Z,9Z,12Z,15Z,18Z)-tetracosapentaenoyl-CoA + L-carnitine ⇌ (6Z,9Z,12Z,15Z,18Z)-tetracosapentaenoylcarnitine + CoA in the cytosol. HMR_2927 (EC 2.3.1.21), encoded by CPT1A or CPT1C or CPT1B.
- (6Z,9Z,12Z,15Z,18Z)-tetracosapentaenoylcarnitine [cytosol] + L-carnitine [endoplasmic reticulum] ⇌ (6Z,9Z,12Z,15Z,18Z)-tetracosapentaenoylcarnitine [endoplasmic reticulum] + L-carnitine [cytosol]. HMR_2928, encoded by SLC22A5.
- (6Z,9Z,12Z,15Z,18Z)-tetracosapentaenoyl-CoA + L-carnitine ⇌ (6Z,9Z,12Z,15Z,18Z)-tetracosapentaenoylcarnitine + CoA in the endoplasmic reticulum. HMR_2929 (EC 2.3.1.7), encoded by CRAT.
- (6Z,9Z,12Z,15Z,18Z,21Z)-tetracosahexaenoyl-CoA + L-carnitine ⇌ (6Z,9Z,12Z,15Z,18Z,21Z)-tetracosahexaenoylcarnitine + CoA in the cytosol. HMR_2930 (EC 2.3.1.21), encoded by CPT1A or CPT1C or CPT1B.
- (6Z,9Z,12Z,15Z,18Z,21Z)-tetracosahexaenoylcarnitine [cytosol] + L-carnitine [endoplasmic reticulum] ⇌ (6Z,9Z,12Z,15Z,18Z,21Z)-tetracosahexaenoylcarnitine [endoplasmic reticulum] + L-carnitine [cytosol]. HMR_2931, encoded by SLC22A5.
- (6Z,9Z,12Z,15Z,18Z,21Z)-tetracosahexaenoyl-CoA + L-carnitine ⇌ (6Z,9Z,12Z,15Z,18Z,21Z)-tetracosahexaenoylcarnitine + CoA in the endoplasmic reticulum. HMR_2932 (EC 2.3.1.7), encoded by CRAT.
- CoA + hexacosenoylcarnitine ⇌ hexacosenoyl-CoA + L-carnitine in the endoplasmic reticulum. HMR_2920 (EC 2.3.1.7), encoded by CRAT.